Pentose phosphate pathway in an organism or community that the file does not name
Subsystem of P1_B12 (Mvgnu/glyclact), a genome-scale metabolic model of an organism or community that the file does not name. It holds 13 reactions and 23 genes.
The model file names no subsystems; reactions are grouped by the subsystem or pathway that their identifiers have in BiGG, VMH, KEGG or MetaCyc, so a group may be only a fragment of its pathway.

1. Glucose 6-phosphate dehydrogenase, EC 1.1.1.363, 1.1.1.49
   D-Glucose 6-phosphate + Nicotinamide adenine dinucleotide phosphate <=> 6-phospho-D-glucono-1,5-lactone + H+ + Nicotinamide adenine dinucleotide phosphate - reduced  (cytosol)
   Genes: BKBDPBAP_00260

2. 6-phosphogluconolactonase, EC 3.1.1.31
   6-phospho-D-glucono-1,5-lactone + H2O => 6-Phospho-D-gluconate + H+  (cytosol)
   Genes: BKBDPBAP_01595 or BKBDPBAP_03420

3. 6-phosphogluconate dehydratase, EC 4.2.1.12
   6-Phospho-D-gluconate => 2-Dehydro-3-deoxy-D-gluconate 6-phosphate + H2O  (cytosol)
   Genes: BKBDPBAP_00259

4. 2-dehydro-3-deoxy-phosphogluconate aldolase, EC 4.1.2.14, 4.1.2.55
   2-Dehydro-3-deoxy-D-gluconate 6-phosphate => Glyceraldehyde 3-phosphate + Pyruvate  (cytosol)
   Genes: BKBDPBAP_00258

5. Transaldolase, EC 2.2.1.2
   Glyceraldehyde 3-phosphate + Sedoheptulose 7-phosphate <=> D-Erythrose 4-phosphate + D-Fructose 6-phosphate  (cytosol)
   Genes: BKBDPBAP_03148

6. Sedoheptulose 1,7-bisphosphate D-glyceraldehyde-3-phosphate-lyase, EC 4.1.2.13
   Sedoheptulose 1,7-bisphosphate <=> Dihydroxyacetone phosphate + D-Erythrose 4-phosphate  (cytosol)
   Genes: BKBDPBAP_01343 or BKBDPBAP_01344 or BKBDPBAP_02927 or BKBDPBAP_04150

7. Transketolase, EC 2.2.1.1
   D-Erythrose 4-phosphate + D-Xylulose 5-phosphate <=> D-Fructose 6-phosphate + Glyceraldehyde 3-phosphate  (cytosol)
   Genes: BKBDPBAP_01772 or BKBDPBAP_01773 or BKBDPBAP_02918 or BKBDPBAP_03697 or (BKBDPBAP_00973 and BKBDPBAP_00974) or (BKBDPBAP_01772 and BKBDPBAP_01773)

8. Transketolase, EC 2.2.1.1
   Alpha-D-Ribose 5-phosphate + D-Xylulose 5-phosphate <=> Glyceraldehyde 3-phosphate + Sedoheptulose 7-phosphate  (cytosol)
   Genes: BKBDPBAP_01772 or BKBDPBAP_01773 or BKBDPBAP_02918 or BKBDPBAP_03697 or (BKBDPBAP_00973 and BKBDPBAP_00974) or (BKBDPBAP_01772 and BKBDPBAP_01773)

9. Phosphofructokinase (s7p), EC 2.7.1.11
   ATP + Sedoheptulose 7-phosphate => ADP + H+ + Sedoheptulose 1,7-bisphosphate  (cytosol)
   Genes: BKBDPBAP_03956

10. Sedoheptulose-bisphosphatase, EC 3.1.3.11, 3.1.3.37
   H2O + Sedoheptulose 1,7-bisphosphate => Phosphate + Sedoheptulose 7-phosphate  (cytosol)

11. Phosphogluconate dehydrogenase, EC 1.1.1.351, 1.1.1.44
   6-Phospho-D-gluconate + Nicotinamide adenine dinucleotide phosphate => CO2 + Nicotinamide adenine dinucleotide phosphate - reduced + D-Ribulose 5-phosphate  (cytosol)
   Genes: BKBDPBAP_02540

12. Ribulose 5-phosphate 3-epimerase, EC 5.1.3.1
   D-Ribulose 5-phosphate <=> D-Xylulose 5-phosphate  (cytosol)
   Genes: BKBDPBAP_01093 or BKBDPBAP_04455 or BKBDPBAP_04461

13. Ribose-5-phosphate isomerase, EC 5.3.1.6
   Alpha-D-Ribose 5-phosphate <=> D-Ribulose 5-phosphate  (cytosol)
   Genes: BKBDPBAP_02686 or BKBDPBAP_02938